Model Exported from COBRA Toolbox (emilpaulitz/PCM): MetaCyc:L-tyrosine degradation I
Organism: an organism or community that the file does not name
3 reactions and 13 genes.

1. L-tyrosine:2-oxoglutarate aminotransferase, EC 2.6.1.1, 2.6.1.9
   alpha-Ketoglutarate, 2-Oxoglutarate + H+, proton + L-Tyrosine <-> Glutamate + 3-(4-Hydroxyphenyl)pyruvate  (chloroplast)
   Genes: lcl_OU466861.1_prot_CAH2066829.1_2403 or lcl_OU466862.2_prot_CAH2072353.1_2481 or lcl_OU466862.2_prot_CAH2073037.1_3102

2. 4-hydroxyphenylpyruvate:oxygen oxidoreductase (hydroxylating,decarboxylating); 1.13.11.27
   O2, oxygen + 3-(4-Hydroxyphenyl)pyruvate -> CO2, carbon dioxide + Homogentisate  (chloroplast)
   Genes: AT1G06570

3. 4-fumarylacetoacetate fumarylhydrolase, EC 3.7.1.2
   2 H+, proton + Fumarate + Acetoacetate -> H2O, water + 4-Fumarylacetoacetate  (chloroplast)
   Genes: GRMZM2G177937_T02.CDS or GRMZM2G177937_T01.CDS or GRMZM2G177937_T03.CDS or GRMZM2G088305_T01.CDS or GRMZM2G029566_T02.CDS or GRMZM2G093359_T02.CDS or GRMZM2G029566_T01.CDS or GRMZM2G093359_T01.CDS or GRMZM2G029566_T03.CDS
   Note: Evidence and GPR from Uniprot or BRENDA